batch_ecHMR2 (SysBioChalmers/EnzymeConstrained_humanModels): Transport, lysosome to ER
Organism: Homo sapiens
17 reactions.

- CDP-diacylglycerol-LD-PI pool [lysosome] → CDP-diacylglycerol-LD-PI pool [endoplasmic reticulum]. HMR_0612, no gene assigned.
- cholesterol-ester pool [lysosome] → cholesterol-ester pool [endoplasmic reticulum]. HMR 3597, no gene assigned.
- TAG-LD pool [lysosome] → TAG-LD pool [endoplasmic reticulum]. HMR_5248, no gene assigned.
- SM pool [lysosome] → SM pool [endoplasmic reticulum]. HMR 5249, no gene assigned.
- PI pool [lysosome] → PI pool [endoplasmic reticulum]. HMR_5250, no gene assigned.
- PC-LD pool [lysosome] → PC-LD pool [endoplasmic reticulum]. HMR_5251, no gene assigned.
- PE-LD pool [lysosome] → PE-LD pool [endoplasmic reticulum]. HMR_5252, no gene assigned.
- PS-LD pool [lysosome] → PS-LD pool [endoplasmic reticulum]. HMR_5253, no gene assigned.
- 2-lysolecithin pool [lysosome] → 2-lysolecithin pool [endoplasmic reticulum]. HMR_5255, no gene assigned.
- N-acetylglucosamine [lysosome] → N-acetylglucosamine [endoplasmic reticulum]. HMR_4961, no gene assigned.
- N-acetylglucosamine [endoplasmic reticulum] → N-acetylglucosamine [lysosome]. (reversible), no gene assigned.
- cholesterol [lysosome] → cholesterol [endoplasmic reticulum]. HMR_5045, no gene assigned.
- cholesterol [endoplasmic reticulum] → cholesterol [lysosome]. (reversible), no gene assigned.
- [protein]-L-serine [lysosome] → [protein]-L-serine [endoplasmic reticulum]. HMR 7198, no gene assigned.
- [protein]-L-serine [endoplasmic reticulum] → [protein]-L-serine [lysosome]. (reversible), no gene assigned.
- [protein]-L-asparagine [lysosome] → [protein]-L-asparagine [endoplasmic reticulum]. HMR_7284, no gene assigned.
- [protein]-L-asparagine [endoplasmic reticulum] → [protein]-L-asparagine [lysosome]. (reversible), no gene assigned.